Other glycan degradation - Cellvibrio sp. KY-GH-1
KEGG pathway ceg00511
Organism: Cellvibrio sp. KY-GH-1 (Prokaryotes > Bacteria > other Gammaproteobacteria > Cellvibrio)
Derived from the reference map by orthology, which does not show that the pathway is active here.
Class: Metabolism > Glycan biosynthesis and metabolism

[Genes]
- D0C16_18375: glycoside hydrolase family 2 protein [K01190; EC 3.2.1.23]
- D0C16_22685: hypothetical protein [K12373; EC 3.2.1.52]
- D0C16_15135: beta-N-acetylhexosaminidase [K12373; EC 3.2.1.52]
- D0C16_18915: N-acetyl-beta-hexosaminidase [K12373; EC 3.2.1.52]
- D0C16_01080: glycoside hydrolase family 95 protein [K15923; EC 3.2.1.51]
- D0C16_11320: glycoside hydrolase family 95 protein [K15923; EC 3.2.1.51]
- D0C16_14775: glycosyl hydrolase [K01201; EC 3.2.1.45]
